AGORA2 Salmonella enterica subsp enterica serovar Agona str 33 A 05: Sphingolipid metabolism
Organism: Salmonella enterica subsp enterica serovar Agona str 33 A 05
10 reactions and 7 genes.

1. N-Acetyl-D-galactosaminyl-(N-acetylneuraminyl)-D-galactosyl-D-glucosylceramide Hydrolase (AGAGGCERH)
   N-Acetyl-D-galactosaminyl-1,4-beta-N-acetylneuraminyl-2,3-alpha-D- galactosyl-1,4-beta-D-glucosylceramide + H2O <=> N-acetylneuraminate + GA2  (cytosol)
   Genes: WP_000871527.1 or SA33_RS13970

2. (N-Acetylneuraminyl)-D-galactosyl-D-glucosylceramide hydrolase (DGALGCH)
   beta-D-Galactosyl-1,4-beta-D-glucosylceramide + N-acetylneuraminate <=> alpha-N-acetylneuraminosyl-(2->3)-beta-D-galactosyl-(1->4)-beta-D-glucosylceramide(1-) + H2O  (cytosol)
   Genes: WP_000871527.1 or SA33_RS13970

3. Phosphatidate Phosphatase (HMR_0767), EC 3.1.3.4
   ceramide 1-phosphate(2-) + H2O => N-acylsphingosine + phosphate  (cytosol)
   Genes: WP_000830109.1

4. Sphingomyelin Synthase (Homo Sapiens) (SMS)
   N-acylsphingosine + Phosphatidylcholine => diglyceride + sphingomyelin betaine  (cytosol)
   Genes: WP_000458893.1

5. Sphingomyelin Phosphodiesterase (HMR_0795), EC 3.1.4.12
   H2O + sphingomyelin betaine => choline phosphate(1-) + N-acylsphingosine + H+  (cytosol)
   Genes: WP_000589380.1 or SA33_RS26455

6. S-Adenosyl-L-Methionine:Phosphodimethylethanolamine N-Methyltransferase (r0789), EC 2.1.1.103
   Phosphodimethylethanolamine + S-Adenosyl-L-methionine <=> S-Adenosyl-L-homocysteine + choline phosphate(1-)  (cytosol)
   Genes: WP_000138962.1

7. S-Adenosyl-L-Methionine:Methylethanolamine Phosphate N-Methyltransferase (r0788), EC 2.1.1.103
   N-methylethanolaminium phosphate(1-) + S-Adenosyl-L-methionine <=> Phosphodimethylethanolamine + S-Adenosyl-L-homocysteine + 2 H+  (cytosol)
   Genes: WP_000138962.1

8. Phosphatidate Phosphatase (HMR_0775), EC 3.1.3.4
   H2O + sphingosine 1-phosphate(1-) => phosphate + sphingosine(1+)  (cytosol)
   Genes: WP_000830109.1

9. Sialidase, Cytosol (Neu2) (NEU21)
   N-acetylneuraminosyl-D-galactosyl-N-acetyl-D-galactosaminyl-(N-acetylneuraminosyl)-D-galactosyl-D-glucosylceramide dianion + H2O => N-acetylneuraminate + ganglioside GM1  (cytosol)
   Genes: SA33_RS13970 or WP_000871527.1

10. 3-Sn-Phosphatidate Phosphohydrolase Sphingolipid Metabolism (r0787), EC 3.1.3.4
   H2O + (2S,3R)-2-azaniumyl-3-hydroxyoctadecyl phosphate => phosphate + sphinganine(1+)  (cytosol)
   Genes: WP_000830109.1